# Nucleotide metabolism - Burkholderia pseudomallei 1710b
KEGG pathway bpm01232
Organism: Burkholderia pseudomallei 1710b (Prokaryotes > Bacteria > Betaproteobacteria > Burkholderia)
The steps and any description are KEGG's general ones. This genome's genes are matched to them by orthology.
Class: Pathway map

[Deoxyribonucleotide biosynthesis, ADP/GDP/CDP/UDP => dATP/dGTP/dCTP/dUTP (module M00053, complete in this genome)]
(1) ADP => dADP. dADP + Thioredoxin disulfide + H2O <=> Thioredoxin + ADP (R02017, EC 1.17.4.1). Catalysed by ribonucleoside-diphosphate reductase alpha chain: nrdA (BURPS1710b_3511), nrdE (BURPS1710b_A1422), nrdA (BURPS1710b_A2032); ribonucleoside-diphosphate reductase beta chain: nrdB (BURPS1710b_3510).
(2) dADP <=> dATP. ATP + dADP <=> ADP + dATP (R01137, EC 2.7.4.6). Catalysed by nucleoside-diphosphate kinase: ndk (BURPS1710b_2358).
(3) New starting compound: GDP => dGDP. dGDP + Thioredoxin disulfide + H2O <=> GDP + Thioredoxin (R02019, EC 1.17.4.1). Catalysed by ribonucleoside-diphosphate reductase alpha chain: nrdA, nrdE; ribonucleoside-diphosphate reductase beta chain: nrdB.
(4) dGDP <=> dGTP. ATP + dGDP <=> ADP + dGTP (R01857, EC 2.7.4.6). Catalysed by nucleoside-diphosphate kinase: ndk.
(5) New starting compound: CDP => dCDP. dCDP + Thioredoxin disulfide + H2O <=> Thioredoxin + CDP (R02024, EC 1.17.4.1). Catalysed by ribonucleoside-diphosphate reductase alpha chain: nrdA, nrdE; ribonucleoside-diphosphate reductase beta chain: nrdB.
(6) dCDP <=> dCTP. ATP + dCDP <=> ADP + dCTP (R02326, EC 2.7.4.6). Catalysed by nucleoside-diphosphate kinase: ndk.
(7) New starting compound: UDP <=> dUDP. dUDP + Thioredoxin disulfide + H2O <=> Thioredoxin + UDP (R02018, EC 1.17.4.1). Catalysed by ribonucleoside-diphosphate reductase alpha chain: nrdA, nrdE; ribonucleoside-diphosphate reductase beta chain: nrdB.
(8) dUDP <=> dUTP. ATP + dUDP <=> ADP + dUTP (R02331, EC 2.7.4.6). Catalysed by nucleoside-diphosphate kinase: ndk.

[Pyrimidine deoxyribonucleotide biosynthesis, UDP => dTTP (module M00938, complete in this genome)]
(1) UDP <=> dUDP. Reaction R02018 (nrdA, nrdE, nrdB), as in step 7 of module M00053.
(2) dUDP <=> dUTP. Reaction R02331 (ndk), as in step 8 of module M00053.
(3) dUTP => dUMP. dUTP + H2O <=> dUMP + Diphosphate (R02100, EC 3.6.1.23). Catalysed by dUTP diphosphatase: dut (BURPS1710b_1119).
(4) dUMP => dTMP. dUMP + 5,10-Methylenetetrahydrofolate <=> Dihydrofolate + dTMP (R02101, EC 2.1.1.45). Catalysed by thymidylate synthase: thyA (BURPS1710b_2946), BURPS1710b_A0064.
(5) dTMP => dTDP. ATP + dTMP <=> ADP + dTDP (R02094, EC 2.7.4.9). Catalysed by dTMP kinase: tmk (BURPS1710b_2443).
(6) dTDP <=> dTTP. ATP + dTDP <=> ADP + dTTP (R02093, EC 2.7.4.6). Catalysed by nucleoside-diphosphate kinase: ndk.

[Guanine ribonucleotide biosynthesis, IMP => GDP,GTP (module M00050, complete in this genome)]
(1) IMP => Xanthosine 5'-phosphate. IMP + NAD+ + H2O <=> Xanthosine 5'-phosphate + NADH + H+ (R01130, EC 1.1.1.205). Catalysed by IMP dehydrogenase: guaB (BURPS1710b_2549).
(2) Xanthosine 5'-phosphate => GMP. ATP + Xanthosine 5'-phosphate + Ammonia <=> AMP + Diphosphate + GMP (R01230, EC 6.3.5.2). Catalysed by GMP synthase (glutamine-hydrolysing): BURPS1710b_0212, guaA (BURPS1710b_2546). Alternatively: ATP + Xanthosine 5'-phosphate + L-Glutamine + H2O <=> AMP + Diphosphate + GMP + L-Glutamate (R01231, EC 6.3.5.2). Catalysed by GMP synthase (glutamine-hydrolysing): BURPS1710b_0212, guaA.
(3) GMP <=> GDP. ATP + GMP <=> ADP + GDP (R00332, EC 2.7.4.8). Catalysed by guanylate kinase: gmk (BURPS1710b_3049).
(4) GDP <=> GTP. ATP + GDP <=> ADP + GTP (R00330, EC 2.7.4.6). Catalysed by nucleoside-diphosphate kinase: ndk.

[Pyrimidine ribonucleotide biosynthesis, UMP => UDP/UTP,CDP/CTP (module M00052, complete in this genome)]
(1) UMP <=> UDP. ATP + UMP <=> ADP + UDP (R00158, EC 2.7.4.22). Catalysed by uridylate kinase: pyrH (BURPS1710b_2581).
(2) UDP <=> UTP. ATP + UDP <=> ADP + UTP (R00156, EC 2.7.4.6). Catalysed by nucleoside-diphosphate kinase: ndk.
(3) UTP => CTP. ATP + UTP + Ammonia <=> ADP + Orthophosphate + CTP (R00571, EC 6.3.4.2). Catalysed by CTP synthase: pyrG (BURPS1710b_2713). Alternatively: ATP + UTP + L-Glutamine + H2O <=> ADP + Orthophosphate + CTP + L-Glutamate (R00573, EC 6.3.4.2). Catalysed by CTP synthase: pyrG.
(4) CTP <=> CDP. ATP + CDP <=> ADP + CTP (R00570, EC 2.7.4.6). Catalysed by nucleoside-diphosphate kinase: ndk.

[Adenine ribonucleotide degradation, AMP => Urate (module M00958, complete in this genome)]
(1) AMP => IMP. Reaction R00181. No gene is listed for this step.
(2) IMP => Inosine. IMP + H2O <=> Inosine + Orthophosphate (R01126, EC 3.1.3.5). Catalysed by 5'/3'-nucleotidase: surE (BURPS1710b_2368).
(3) From the substrate of step 1: AMP => Adenosine. AMP + H2O <=> Adenosine + Orthophosphate (R00183, EC 3.1.3.5). Catalysed by 5'/3'-nucleotidase: surE.
(4) Adenosine => Inosine. Adenosine + H2O <=> Inosine + Ammonia (R01560, EC 3.5.4.4). Catalysed by purine-nucleoside/S-methyl-5'-thioadenosine phosphorylase / adenosine deaminase: BURPS1710b_2332.
(5) Inosine <=> Hypoxanthine. Inosine + Orthophosphate <=> Hypoxanthine + alpha-D-Ribose 1-phosphate (R01863, EC 2.4.2.1). Catalysed by purine-nucleoside/S-methyl-5'-thioadenosine phosphorylase / adenosine deaminase: BURPS1710b_2332.
(6) Hypoxanthine => Xanthine. Hypoxanthine + NAD+ + H2O <=> Xanthine + NADH + H+ (R01768, EC 1.17.1.4). Catalysed by xanthine dehydrogenase small subunit: xdhA (BURPS1710b_3215); xanthine dehydrogenase large subunit: xdhB (BURPS1710b_3213).
(7) Xanthine => Urate. Xanthine + NAD+ + H2O <=> Urate + NADH + H+ (R02103, EC 1.17.1.4). Catalysed by xanthine dehydrogenase small subunit: xdhA; xanthine dehydrogenase large subunit: xdhB.

[Adenine ribonucleotide biosynthesis, IMP => ADP,ATP (module M00049, complete in this genome)]
(1) IMP => N6-(1,2-Dicarboxyethyl)-AMP. GTP + IMP + L-Aspartate <=> GDP + Orthophosphate + N6-(1,2-Dicarboxyethyl)-AMP (R01135, EC 6.3.4.4). Catalysed by adenylosuccinate synthase: purA (BURPS1710b_2344).
(2) N6-(1,2-Dicarboxyethyl)-AMP => AMP. N6-(1,2-Dicarboxyethyl)-AMP <=> Fumarate + AMP (R01083, EC 4.3.2.2). Catalysed by adenylosuccinate lyase: purB (BURPS1710b_3438).
(3) AMP <=> ADP. ATP + AMP <=> 2 ADP (R00127, EC 2.7.4.3). Catalysed by adenylate kinase: adk (BURPS1710b_1080).
(4) ADP <=> ATP. ATP + NDP <=> ADP + Nucleoside triphosphate (R00331, EC 2.7.4.6). Catalysed by nucleoside-diphosphate kinase: ndk.

[Guanine ribonucleotide degradation, GMP => Urate (module M00959, complete in this genome)]
(1) GMP => Guanosine. GMP + H2O <=> Guanosine + Orthophosphate (R01227, EC 3.1.3.5). Catalysed by 5'/3'-nucleotidase: surE.
(2) Guanosine <=> Guanine. Guanosine + Orthophosphate <=> Guanine + alpha-D-Ribose 1-phosphate (R02147, EC 2.4.2.1). Catalysed by purine-nucleoside/S-methyl-5'-thioadenosine phosphorylase / adenosine deaminase: BURPS1710b_2332.
(3) Guanine => Xanthine. Guanine + H2O <=> Xanthine + Ammonia (R01676, EC 3.5.4.3). Catalysed by guanine deaminase: guaD (BURPS1710b_3023).
(4) Xanthine => Urate. Reaction R02103 (xdhA, xdhB), as in step 7 of module M00958.

[Further reactions]
- AMP => Adenine. AMP + H2O <=> Adenine + D-Ribose 5-phosphate (R00182, EC 3.2.2.4). Catalysed by AMP nucleosidase: amn (BURPS1710b_A0857).
- Adenine <=> AMP. AMP + Diphosphate <=> Adenine + 5-Phospho-alpha-D-ribose 1-diphosphate (R00190, EC 2.4.2.7). Catalysed by adenine phosphoribosyltransferase: apt (BURPS1710b_0772).
- Adenine => Hypoxanthine. Adenine + H2O <=> Hypoxanthine + Ammonia (R01244, EC 3.5.4.2). Catalysed by adenine deaminase: add (BURPS1710b_3021).
- Hypoxanthine => IMP. IMP + Diphosphate <=> Hypoxanthine + 5-Phospho-alpha-D-ribose 1-diphosphate (R01132, EC 2.4.2.8). Catalysed by hypoxanthine phosphoribosyltransferase: BURPS1710b_3516.
- dGTP => Deoxyguanosine. dGTP + H2O <=> Deoxyguanosine + Triphosphate (R01856, EC 3.1.5.1). Catalysed by dGTPase: dgt (BURPS1710b_3727).
- dGMP => Deoxyguanosine. dGMP + H2O <=> Deoxyguanosine + Orthophosphate (R01968, EC 3.1.3.5). Catalysed by 5'/3'-nucleotidase: surE.
- Guanine => GMP. GMP + Diphosphate <=> Guanine + 5-Phospho-alpha-D-ribose 1-diphosphate (R01229, EC 2.4.2.8). Catalysed by hypoxanthine phosphoribosyltransferase: BURPS1710b_3516.
- dGMP <=> dGDP. ATP + dGMP <=> ADP + dGDP (R02090, EC 2.7.4.8). Catalysed by guanylate kinase: gmk.
- Cytosine => Uracil. Cytosine + H2O <=> Uracil + Ammonia (R00974, EC 3.5.4.1). Catalysed by cytosine/creatinine deaminase: codA (BURPS1710b_A2335).
- Uracil => UMP. UMP + Diphosphate <=> Uracil + 5-Phospho-alpha-D-ribose 1-diphosphate (R00966, EC 2.4.2.9). Catalysed by uracil phosphoribosyltransferase: upp (BURPS1710b_1387); pyrimidine operon attenuation protein / uracil phosphoribosyltransferase: pyrR (BURPS1710b_3168).
- UMP => Uridine. UMP + H2O <=> Uridine + Orthophosphate (R00963, EC 3.1.3.5). Catalysed by 5'/3'-nucleotidase: surE.
- CMP => Cytidine. CMP + H2O <=> Cytidine + Orthophosphate (R00511, EC 3.1.3.5). Catalysed by 5'/3'-nucleotidase: surE.
- CMP <=> CDP. ATP + CMP <=> ADP + CDP (R00512, EC 2.7.4.25). Catalysed by CMP/dCMP kinase: cmk (BURPS1710b_2995).
- Cytidine => Uridine. Cytidine + H2O <=> Uridine + Ammonia (R01878, EC 3.5.4.5). Catalysed by cytidine deaminase: cdd (BURPS1710b_A1065).
- dUMP => dUDP. ATP + dUMP <=> ADP + dUDP (R02098, EC 2.7.4.9). Catalysed by dTMP kinase: tmk.
- dUMP => Deoxyuridine. dUMP + H2O <=> Deoxyuridine + Orthophosphate (R02102, EC 3.1.3.5). Catalysed by 5'/3'-nucleotidase: surE.
- dCMP => Deoxycytidine. dCMP + H2O <=> Deoxycytidine + Orthophosphate (R01664, EC 3.1.3.5). Catalysed by 5'/3'-nucleotidase: surE.
- dCMP <=> dCDP. ATP + dCMP <=> ADP + dCDP (R01665, EC 2.7.4.25). Catalysed by CMP/dCMP kinase: cmk.
- Deoxycytidine => Deoxyuridine. Deoxycytidine + H2O <=> Deoxyuridine + Ammonia (R02485, EC 3.5.4.5). Catalysed by cytidine deaminase: cdd.
- dCTP => dUTP. dCTP + H2O <=> dUTP + Ammonia (R02325, EC 3.5.4.13). Catalysed by dCTP deaminase: dcd (BURPS1710b_1215).
- dTMP => Thymidine. dTMP + H2O <=> Thymidine + Orthophosphate (R01569, EC 3.1.3.5). Catalysed by 5'/3'-nucleotidase: surE.
- Thymidine <=> Thymine. Thymidine + Orthophosphate <=> Thymine + 2-Deoxy-D-ribose 1-phosphate (R01570, EC 2.4.2.4). Catalysed by thymidine phosphorylase: deoA (BURPS1710b_A1066).
- dTTP => dTMP. dTTP + H2O <=> dTMP + Diphosphate (R11323, EC 3.6.1.-). Catalysed by nucleoside triphosphate pyrophosphatase: maf (BURPS1710b_1378).
- Adenosine <=> AMP. ATP + Adenosine <=> ADP + AMP (R00185, EC 2.7.1.20). Catalysed by adenosine kinase: pfkB (BURPS1710b_3506).
- Adenosine <=> Adenine. Adenosine + Orthophosphate <=> Adenine + alpha-D-Ribose 1-phosphate (R01561, EC 2.4.2.1). Catalysed by purine-nucleoside/S-methyl-5'-thioadenosine phosphorylase / adenosine deaminase: BURPS1710b_2332.
- Xanthine => Xanthosine 5'-phosphate. Xanthosine 5'-phosphate + Diphosphate <=> Xanthine + 5-Phospho-alpha-D-ribose 1-diphosphate (R02142, EC 2.4.2.8). Catalysed by hypoxanthine phosphoribosyltransferase: BURPS1710b_3516.
- Xanthosine 5'-phosphate => Xanthosine. Xanthosine 5'-phosphate + H2O <=> Xanthosine + Orthophosphate (R02719, EC 3.1.3.5). Catalysed by 5'/3'-nucleotidase: surE.
- ATP => dATP. ATP + Formate <=> dATP + CO2 + H2O (R11634, EC 1.1.98.6). Catalysed by ribonucleoside-triphosphate reductase (formate): nrdD (BURPS1710b_2809).
- GTP => dGTP. GTP + Formate <=> dGTP + CO2 + H2O (R11633, EC 1.1.98.6). Catalysed by ribonucleoside-triphosphate reductase (formate): nrdD.
- UTP => UMP. UTP + H2O <=> UMP + Diphosphate (R00662, EC 3.6.1.-). Catalysed by nucleoside triphosphate pyrophosphatase: maf.
- UTP => dUTP. UTP + Formate <=> dUTP + CO2 + H2O (R11635, EC 1.1.98.6). Catalysed by ribonucleoside-triphosphate reductase (formate): nrdD.
- CTP => CMP. CTP + H2O <=> CMP + Diphosphate (R00515, EC 3.6.1.-). Catalysed by nucleoside triphosphate pyrophosphatase: maf.
- CTP => dCTP. CTP + Formate <=> dCTP + CO2 + H2O (R11636, EC 1.1.98.6). Catalysed by ribonucleoside-triphosphate reductase (formate): nrdD.
- XTP => Xanthosine 5'-phosphate. XTP + H2O <=> Xanthosine 5'-phosphate + Diphosphate (R02720, EC 3.6.1.66). Catalysed by XTP/dITP diphosphohydrolase: rdgB (BURPS1710b_3052).
- dIDP <=> dITP. ATP + dIDP <=> ADP + dITP (R03530, EC 2.7.4.6). Catalysed by nucleoside-diphosphate kinase: ndk.
- dITP => 2'-Deoxyinosine 5'-phosphate. dITP + H2O <=> 2'-Deoxyinosine 5'-phosphate + Diphosphate (R03531, EC 3.6.1.66). Catalysed by XTP/dITP diphosphohydrolase: rdgB.
- 2'-Deoxyinosine 5'-phosphate => Deoxyinosine. 2'-Deoxyinosine 5'-phosphate + H2O <=> Deoxyinosine + Orthophosphate (R12958, EC 3.1.3.5). Catalysed by 5'/3'-nucleotidase: surE.
- IDP <=> ITP. ATP + IDP <=> ADP + ITP (R00722, EC 2.7.4.6). Catalysed by nucleoside-diphosphate kinase: ndk.
- dAMP <=> dADP. ATP + dAMP <=> ADP + dADP (R01547, EC 2.7.4.3). Catalysed by adenylate kinase: adk.
- dAMP => Deoxyadenosine. dAMP + H2O <=> Deoxyadenosine + Orthophosphate (R02088, EC 3.1.3.5). Catalysed by 5'/3'-nucleotidase: surE.

[Modules complete in this genome]
- Adenine ribonucleotide biosynthesis, IMP => ADP,ATP (M00049)
- Guanine ribonucleotide biosynthesis, IMP => GDP,GTP (M00050)
- Pyrimidine ribonucleotide biosynthesis, UMP => UDP/UTP,CDP/CTP (M00052)
- Deoxyribonucleotide biosynthesis, ADP/GDP/CDP/UDP => dATP/dGTP/dCTP/dUTP (M00053)
- Pyrimidine deoxyribonucleotide biosynthesis, UDP => dTTP (M00938)
- Guanine ribonucleotide degradation, GMP => Urate (M00959)
- Adenine ribonucleotide degradation, AMP => Urate (M00958)
